Tetrahydrobiopterin metabolism in Pseudomonas putida F1
Subsystem of AGORA 1.03 Pseudomonas putida F1, a genome-scale metabolic model of Pseudomonas putida F1. It holds 4 reactions and 5 genes.

reaction | equation | compartment | EC | gene rule | PMID
GTP Cyclohydrolase I | GTP + H2O → 7,8-dihydroneopterin 3-triphosphate(4-) + Formate + H+ | cytosol | 3.5.4.16 | 351746.4.peg.2381 or 351746.4.peg.3156 or 351746.4.peg.3835 | -
Tetrahydrobiopterin-4A-Carbinolamine Dehydratase | 4a-hydroxytetrahydrobiopterin → 6,7-dihydrobiopterin + H2O | cytosol | - | g.1033.peg.322 | -
6, 7-Dihydropteridine Reductase | 6,7-dihydrobiopterin + H+ + NADH → NAD+ + 5,6,7,8-tetrahydrobiopterin | cytosol | 1.5.1.34 | g.1033.peg.2237 | -
NADPH:6, 7-Dihydropteridine Oxidoreductase Ec:1.5.1.34 | 6,7-dihydrobiopterin + H+ + NADPH → NADP+ + 5,6,7,8-tetrahydrobiopterin | cytosol | - | g.1033.peg.2237 | -

Genes: g.1033.peg.2237, 351746.4.peg.2381, 351746.4.peg.3156, 351746.4.peg.3835, g.1033.peg.322